Pyrimidine metabolism in Saccharomyces cerevisiae S288C
Subsystem of Model Exported from COBRA Toolbox (hongzhonglu/yeast_GEM_multi_omics_analysis), a genome-scale metabolic model of Saccharomyces cerevisiae S288C. It holds 51 reactions and 22 genes.

- 2 ATP + bicarbonate + H2O + L-glutamine => 2 ADP + carbamoyl phosphate + 2 H+ + L-glutamate + phosphate in the cytoplasm. carbamoyl-phosphate synthase (glutamine-hydrolysing), encoded by URA2 and CPA2 and CPA1.
- carbamoyl phosphate + L-aspartate => H+ + N-carbamoyl-L-aspartate + phosphate in the cytoplasm. aspartate carbamoyltransferase, encoded by URA2.
- (S)-dihydroorotate + H2O <=> H+ + N-carbamoyl-L-aspartate in the cytoplasm. dihydroorotase, encoded by URA4.
- dCMP + H+ + H2O <=> ammonium + dUMP in the cytoplasm. dCMP deaminase, encoded by DCD1.
- 5,10-methylenetetrahydrofolate + dUMP => dihydrofolic acid + dTMP in the cytoplasm. thymidylate synthase, encoded by CDC21.
- ATP + dUMP => ADP + dUDP in the cytoplasm. uridylate kinase (dUMP), encoded by URA6.
- ATP + dUDP <=> ADP + dUTP in the cytoplasm. nucleoside diphosphate kinase, encoded by YNK1.
- dUMP + H2O => 2'-deoxyuridine + phosphate in the cytoplasm. 5'-nucleotidase (dUMP), no gene assigned.
- 2'-deoxyuridine + ATP => ADP + dUMP + H+ in the cytoplasm. deoxyuridine kinase (ATP:deoxyuridine), no gene assigned.
- (S)-dihydroorotate + fumarate => orotate + succinate in the cytoplasm. dihydoorotic acid dehydrogenase, encoded by URA1.
- diphosphate + orotidine 5'-(dihydrogen phosphate) <=> orotate + PRPP in the cytoplasm. orotate phosphoribosyltransferase, encoded by URA5 or URA10.
- H2O + UDP => H+ + phosphate + UMP in the cytoplasm. nucleoside diphosphatase, encoded by YND1.
- ATP + UMP => ADP + UDP in the cytoplasm. UMP kinase, encoded by URA6.
- ATP + dTDP => ADP + dTTP in the cytoplasm. nucleoside diphosphate kinase, encoded by YNK1.
- ATP + UDP => ADP + UTP in the cytoplasm. nucleoside-diphosphate kinase (ATP:UDP), encoded by YNK1.
- ammonium + ATP + UTP => ADP + CTP + 2 H+ + phosphate in the cytoplasm. CTP synthase (NH3), encoded by URA7 or URA8.
- CTP + H2O => CDP + H+ + phosphate in the cytoplasm. nucleoside triphosphatase, encoded by YND1.
- CDP + H2O => CMP + H+ + phosphate in the cytoplasm. nucleoside diphosphatase, encoded by YND1.
- ATP + CDP => ADP + CTP in the cytoplasm. nucleoside diphosphate kinase, encoded by YNK1.
- CTP + H+ + TRX1 => dCTP + H2O + TRX1 disulphide in the cytoplasm. ribonucleoside-triphosphate reductase (CTP), encoded by TRX2. alternative MetaNetX ID MNXR137378 (PR #220) | model.S(601,742) curated (PR #222)
- CDP + H+ + TRX1 => dCDP + H2O + TRX1 disulphide in the cytoplasm. ribonucleotide reductase, encoded by RNR1 or RNR4 or RNR3 or RNR2. alternative MetaNetX ID MNXR137339 (PR #220) | model.S(601,747) curated (PR #222)
- ATP + dCDP => ADP + dCTP in the cytoplasm. nucleoside diphosphate kinase, encoded by YNK1.
- ATP + dCMP <=> ADP + dCDP in the cytoplasm. cytidylate kinase (dCMP), encoded by URA6.
- H2O + UTP => H+ + phosphate + UDP in the cytoplasm. nucleoside triphosphatase, encoded by YND1.
- H+ + UTP + TRX1 => dUTP + H2O + TRX1 disulphide in the cytoplasm. ribonucleoside-triphosphate reductase (UTP), encoded by TRX2. alternative MetaNetX ID MNXR137379 (PR #220) | model.S(601,744) curated (PR #222)
- H+ + orotidine 5'-(dihydrogen phosphate) => CO2 + UMP in the cytoplasm. orotidine-5'-phosphate decarboxylase, encoded by URA3.
- CDP + H+ + TRX1 => dCDP + H2O + TRX1 disulphide in the cytoplasm. ribonucleotide reductase, encoded by RNR1 or RNR4 or RNR3 or RNR2. alternative MetaNetX ID MNXR137339 (PR #220) | model.S(607,748) curated (PR #222)
- ATP + UMP => ADP + UDP in the cytoplasm. UMP kinase, encoded by URA6.
- ATP + dUMP => ADP + dUDP in the cytoplasm. uridylate kinase (dUMP), encoded by URA6.
- CMP + H2O => cytosine + ribose-5-phosphate in the cytoplasm. CMP nucleosidase, no gene assigned.
- cytosine + H+ + H2O => ammonium + uracil in the cytoplasm. cytosine deaminase, encoded by FCY1.
- phosphate + uridine <=> alpha-D-ribose 1-phosphate(2-) + uracil in the cytoplasm. pyrimidine-nucleoside phosphorylase (uracil), no gene assigned.
- ATP + CMP => ADP + CDP in the cytoplasm. cytidylate kinase (CMP), encoded by URA6.
- H2O + uridine 2'-phosphate => phosphate + uridine in the cytoplasm. alkaline phosphatase, no gene assigned.
- H2O + uridine => D-ribose + uracil in the cytoplasm. uridine hydrolase, encoded by URH1.
- H2O + 3'-UMP => phosphate + uridine in the cytoplasm. Uridine 3'-monophosphate phosphohydrolase, no gene assigned.
- H2O + cytidine 2'-phosphate => cytidine + phosphate in the cytoplasm. alkaline phosphatase, no gene assigned.
- cytidine + H2O => cytosine + D-ribose in the cytoplasm. cytidine nucleosidase, encoded by URH1. New rxns from databases curation (PR #304)
- H2O + thymidine 3'-monophosphate => phosphate + thymidine in the cytoplasm. deoxynucleotide 3'-phosphatase, no gene assigned.
- ATP + thymidine => ADP + dTMP + H+ in the cytoplasm. thymidine kinase (ATP:thymidine), no gene assigned.
- H2O + thymidine 5'-monophosphate => phosphate + thymidine in the cytoplasm. nucleotide-specific phosphatase (thymidine 5'-monophosphate), no gene assigned. added after the Biolog update (PR #149); thymidine 5'-monophosphate_P Source
- H+ + H2O + 5-methylcytosine => ammonium + thymine in the cytoplasm. 5-methylcytosine deaminase, encoded by FCY1. New rxns from databases curation (PR #304)
- ATP + CDP => ADP + CTP in the cytoplasm. nucleoside diphosphate kinase, encoded by YNK1. New rxns from databases curation (PR #304)
- ATP + dADP => ADP + dATP in the cytoplasm. nucleoside diphosphate kinase, encoded by YNK1. New rxns from databases curation (PR #304)
- ATP + dCDP => ADP + dCTP in the cytoplasm. nucleoside diphosphate kinase, encoded by YNK1. New rxns from databases curation (PR #304)
- ATP + dGDP => ADP + dGTP in the cytoplasm. nucleoside diphosphate kinase, encoded by YNK1. New rxns from databases curation (PR #304)
- ATP + dTDP => ADP + dTTP in the cytoplasm. nucleoside diphosphate kinase, encoded by YNK1. New rxns from databases curation (PR #304)
- ATP + GDP => ADP + GTP in the cytoplasm. nucleoside diphosphate kinase, encoded by YNK1. New rxns from databases curation (PR #304)
- ATP + IDP => ADP + ITP in the cytoplasm. nucleoside diphosphate kinase, encoded by YNK1. New rxns from databases curation (PR #304)
- ATP + dIDP <=> ADP + dITP in the cytoplasm. nucleoside diphosphate kinase, encoded by YNK1. New rxns from databases curation (PR #304)
- ATP + dUDP <=> ADP + dUTP in the cytoplasm. nucleoside diphosphate kinase, encoded by YNK1. New rxns from databases curation (PR #304)